A KEGG organism pathway
Organism: Caulobacter sp. NIBR1757 (Prokaryotes > Bacteria > Alphaproteobacteria > Caulobacter)
Projected from a reference pathway through KEGG orthologs, so not all of it need apply to this organism.
Only part of this genome's gene assignments is listed here.

Reaction sequence 1:
1. UDP-glucose => UDP-glucuronate. UDP-glucose + H2O + 2 NAD+ <=> UDP-glucuronate + 2 NADH + 2 H+ (R00286, EC 1.1.1.22). Catalysed by UDPglucose 6-dehydrogenase: rkpK (AMEJIAPC_03072).
2. UDP-glucuronate <=> UDP-D-galacturonate (R01385, EC 5.1.3.6). Catalysed by UDP-glucuronate 4-epimerase: wbgU (AMEJIAPC_04073).

Further reactions:
  D-Glucuronolactone <=> D-Glucarate. D-Glucuronolactone + NAD+ + 2 H2O <=> D-Glucarate + NADH + H+ (R02957, EC 1.2.1.3). Catalysed by aldehyde dehydrogenase (NAD+): ald_2 (AMEJIAPC_00402).
  2,5-Dioxopentanoate <=> 2-Oxoglutarate. 2,5-Dioxopentanoate + NADP+ + H2O <=> 2-Oxoglutarate + NADPH + H+ (R00264, EC 1.2.1.3). Catalysed by aldehyde dehydrogenase (NAD+): ald_2.

The pathway described above: Ascorbate and aldarate metabolism - Caulobacter sp. NIBR1757
KEGG pathway caub00053
Class: Metabolism > Carbohydrate metabolism

Modules complete in this genome:
  UDP-GlcA/GalA biosynthesis, UDP-Glc => UDP-GlcA => UDP-GalA (M00999)
